Pathway: Glycine, serine and threonine metabolism - Dysgonomonas sp. HDW5B
KEGG pathway dyh00260
Organism: Dysgonomonas sp. HDW5B (Prokaryotes > Bacteria > Bacteroidota > Dysgonomonas)
Projected from a reference pathway through KEGG orthologs, so not all of it need apply to this organism.
Only part of this genome's gene assignments is listed here.
Class: Metabolism > Amino acid metabolism

Serine is derived from 3-phospho-D-glycerate, an intermediate of glycolysis, and glycine is derived from serine. Threonine is an essential amino acid, which animals cannot synthesize. In bacteria and plants, threonine is derived from aspartate.

## Serine biosynthesis, glycerate-3P => serine (module M00020, complete in this genome)
1) 3-Phospho-D-glycerate <=> 3-Phosphonooxypyruvate. 3-Phospho-D-glycerate + NAD+ <=> 3-Phosphonooxypyruvate + NADH + H+ (R01513, EC 1.1.1.95). Catalysed by D-3-phosphoglycerate dehydrogenase / 2-oxoglutarate reductase: G7051_03545.
2) 3-Phosphonooxypyruvate <=> O-Phospho-L-serine. O-Phospho-L-serine + 2-Oxoglutarate <=> 3-Phosphonooxypyruvate + L-Glutamate (R04173, EC 2.6.1.52). Catalysed by phosphoserine aminotransferase: serC (G7051_03550).
3) O-Phospho-L-serine => L-Serine. O-Phospho-L-serine + H2O <=> L-Serine + Orthophosphate (R00582, EC 3.1.3.3). Catalysed by phosphoserine phosphatase: serB (G7051_18110).

## Glycine cleavage system (module M00621, complete in this genome)
1) Glycine + Lipoylprotein <=> [Protein]-S8-aminomethyldihydrolipoyllysine + CO2 (R03425, EC 1.4.4.2). Catalysed by glycine cleavage system P protein (glycine dehydrogenase) subunit 1: G7051_00940; glycine cleavage system P protein (glycine dehydrogenase) subunit 2: G7051_00935.
2) [Protein]-S8-aminomethyldihydrolipoyllysine + Tetrahydrofolate <=> Dihydrolipoylprotein + 5,10-Methylenetetrahydrofolate + Ammonia (R04125, EC 2.1.2.10). Catalysed by glycine cleavage system T protein (aminomethyltransferase): gcvT (G7051_00950).
3) Dihydrolipoylprotein => Lipoylprotein. Dihydrolipoylprotein + NAD+ <=> Lipoylprotein + NADH + H+ (R03815, EC 1.8.1.4). Catalysed by dihydrolipoyl dehydrogenase: lpdA (G7051_00930).
4) From the substrate of step 2: Glycine + Tetrahydrofolate => Ammonia + 5,10-Methylenetetrahydrofolate. Glycine + Tetrahydrofolate + NAD+ <=> 5,10-Methylenetetrahydrofolate + Ammonia + CO2 + NADH + H+ (R01221, EC 1.4.1.27). Catalysed by glycine cleavage system P protein (glycine dehydrogenase) subunit 1: G7051_00940; glycine cleavage system P protein (glycine dehydrogenase) subunit 2: G7051_00935; dihydrolipoyl dehydrogenase: lpdA; glycine cleavage system T protein (aminomethyltransferase): gcvT; glycine cleavage system H protein: gcvH (G7051_00945).

## Threonine biosynthesis, aspartate => homoserine => threonine (module M00018, partly present)
1) L-Aspartate => 4-Phospho-L-aspartate. ATP + L-Aspartate <=> ADP + 4-Phospho-L-aspartate (R00480, EC 2.7.2.4). Catalysed by aspartate kinase: G7051_13695, G7051_15270; bifunctional aspartokinase / homoserine dehydrogenase 1: thrA (G7051_05100).
2) 4-Phospho-L-aspartate => L-Aspartate 4-semialdehyde. L-Aspartate 4-semialdehyde + Orthophosphate + NADP+ <=> 4-Phospho-L-aspartate + NADPH + H+ (R02291, EC 1.2.1.11). Catalysed by aspartate-semialdehyde dehydrogenase: G7051_03480.
3) L-Aspartate 4-semialdehyde <=> L-Homoserine. L-Homoserine + NAD+ <=> L-Aspartate 4-semialdehyde + NADH + H+ (R01773, EC 1.1.1.3). Catalysed by bifunctional aspartokinase / homoserine dehydrogenase 1: thrA. Alternatively: L-Homoserine + NADP+ <=> L-Aspartate 4-semialdehyde + NADPH + H+ (R01775, EC 1.1.1.3). Catalysed by bifunctional aspartokinase / homoserine dehydrogenase 1: thrA.
4) L-Homoserine => O-Phospho-L-homoserine. Reaction R01771.
5) O-Phospho-L-homoserine => L-Threonine. O-Phospho-L-homoserine + H2O <=> L-Threonine + Orthophosphate (R01466, EC 4.2.3.1). Catalysed by threonine synthase: thrC (G7051_06085).

## Further reactions
* Glycine <=> L-Serine. 5,10-Methylenetetrahydrofolate + Glycine + H2O <=> Tetrahydrofolate + L-Serine (R00945, EC 2.1.2.1). Catalysed by glycine hydroxymethyltransferase: G7051_01295.
* L-Serine => Pyruvate. L-Serine <=> Pyruvate + Ammonia (R00220, EC 4.3.1.17, 4.3.1.19). Catalysed by L-serine dehydratase: G7051_00190; threonine dehydratase: ilvA (G7051_02345).
* L-Threonine <=> Glycine. L-Threonine <=> Glycine + Acetaldehyde (R00751, EC 4.1.2.48). Catalysed by threonine aldolase: G7051_03265.
* Glycine <=> L-2-Amino-3-oxobutanoic acid. Acetyl-CoA + Glycine <=> CoA + L-2-Amino-3-oxobutanoic acid (R00371, EC 2.3.1.29). Catalysed by glycine C-acetyltransferase: kbl (G7051_12610).
* Glycine <=> L-Allothreonine. L-Allothreonine <=> Glycine + Acetaldehyde (R06171, EC 4.1.2.48). Catalysed by threonine aldolase: G7051_03265.
* L-Allothreonine => L-2-Amino-3-oxobutanoic acid. L-Allothreonine + NADP+ <=> L-2-Amino-3-oxobutanoic acid + NADPH + H+ (R10851, EC 1.1.1.381). Catalysed by 3-hydroxy acid dehydrogenase / malonic semialdehyde reductase: G7051_13865.
* L-Threonine => 2-Oxobutanoate. L-Threonine <=> 2-Oxobutanoate + Ammonia (R00996, EC 4.3.1.19). Catalysed by threonine dehydratase: ilvA.
* L-Serine => Phosphatidylserine. CDP-diacylglycerol + L-Serine <=> CMP + Phosphatidylserine (R01800, EC 2.7.8.8). Catalysed by CDP-diacylglycerol---serine O-phosphatidyltransferase: G7051_09920.
* L-Serine => L-Tryptophan. L-Serine + Indoleglycerol phosphate <=> L-Tryptophan + D-Glyceraldehyde 3-phosphate + H2O (R02722, EC 4.2.1.20). Catalysed by tryptophan synthase alpha chain: G7051_15810; tryptophan synthase beta chain: trpB (G7051_15765); tryptophan synthase beta chain: G7051_15780.
* D-Glycerate => 2-Phospho-D-glycerate. D-Glycerate + ATP <=> 2-Phospho-D-glycerate + ADP (R08572, EC 2.7.1.165). Catalysed by glycerate 2-kinase: G7051_16160.
* 2-Phospho-D-glycerate <=> 3-Phospho-D-glycerate (R01518, EC 5.4.2.11, 5.4.2.12). Catalysed by 2,3-bisphosphoglycerate-dependent phosphoglycerate mutase: gpmA (G7051_09620); 2,3-bisphosphoglycerate-independent phosphoglycerate mutase: G7051_06080.

## Modules complete in this genome
* Serine biosynthesis, glycerate-3P => serine (M00020)
* Glycine cleavage system (M00621)
